Glyoxylate Metabolism in an organism or community that the file does not name
Subsystem of SRR9206286.asm1 (Gibbons-Lab/2021_microbiome_course_data), a genome-scale metabolic model of an organism or community that the file does not name. It holds 5 reactions and 4 genes.
The model file names no subsystems; reactions are grouped by the subsystem or pathway that their identifiers have in BiGG, VMH, KEGG or MetaCyc, so a group may be only a fragment of its pathway.

- Dehydroglycine + H2O + H+ -> Glyoxylate + Ammonium in the cytosol. Dehydroglycine Hydratase, spontaneous (no gene).
- 2 Glyoxylate + H+ -> 2-Hydroxy-3-oxopropanoate + CO2 in the cytosol. Glyoxalate carboligase (EC 4.1.1.47), encoded by k141_168_4. Rhea 10136, 10137; KEGG R00013; MetaNetX MNXR100303.
- Glyoxylate + H+ + NADH -> Glycolate + NAD+ in the cytosol. Glycolate dehydrogenase (NAD) (EC 1.1.1.26, 1.1.1.29, 1.1.1.79), encoded by k141_187_121 or k141_219_63. Rhea 18229, 18230; KEGG R00717; MetaNetX MNXR100331.
- Glyoxylate + H+ + NADPH -> Glycolate + NADP+ in the cytosol. Glycolate dehydrogenase (NADP) (EC 1.1.1.79), encoded by k141_187_121 or k141_219_63. Rhea 10992, 10993; KEGG R00465; MetaNetX MNXR100332.
- ATP + (R)-Glycerate -> 3-Phospho-D-glycerate + ADP + H+ in the cytosol. Glycerate kinase (EC 2.7.1.31), encoded by k141_72_73. Rhea 23516, 23517; KEGG R01514; MetaNetX MNXR100328.

Genes: k141_168_4, k141_72_73, k141_187_121, k141_219_63